One subsystem of Gut microbiome atlas model msp_0455, a genome-scale metabolic model of Candidatus Gastranaerophilales sp1 (metagenomic species pangenome msp_0455): 5 reactions.
The model file names no subsystems; reactions are grouped by the subsystem or pathway that their identifiers have in BiGG, VMH, KEGG or MetaCyc, so a group may be only a fragment of its pathway.

- L-Lysine + H+ -> CO2 + Cadaverine in the cytosol. L-Lysine carboxy-lyase (EC 4.1.1.18), no gene assigned.
- Butyryl-CoA + Acetoacetate <-> Butyrate + Acetoacetyl-CoA in the cytosol. Butanoyl-CoA:acetoacetate CoA-transferase (EC 2.8.3.9), no gene assigned.
- H2O + NAD + 4-Trimethylammoniobutanal -> NADH + 2 H+ + gamma-butyrobetaine in the cytosol. 4-Trimethylammoniobutanal:NAD+ 1-oxidoreductase (EC 1.2.1.3, 1.2.1.47), no gene assigned.
- Glycine + 4-Trimethylammoniobutanal <-> 3-Hydroxy-N6,N6,N6-trimethyl-L-lysine in the cytosol. 5,10-Methylenetetrahydrofolate:glycine hydroxymethyltransferase (EC 2.1.2.1, 4.1.2.-), no gene assigned.
- D-Lysine + 2-Oxo acid <-> H+ + 2-Oxo-6-aminocaproate + D-Amino acid in the cytosol. D-Lysine:2-oxocarboxylate aminotransferase (EC 2.6.1.21), no gene assigned.

Subsystem: Lysine degradation